Alanine, aspartate and glutamate metabolism in Niallia circulans
Subsystem of Bacillus_SEED_model (itsamit/GCM), a genome-scale metabolic model of Niallia circulans. It holds 18 reactions and 31 genes.
The model file names no subsystems; reactions are grouped by the subsystem or pathway that their identifiers have in BiGG, VMH, KEGG or MetaCyc, so a group may be only a fragment of its pathway.

- H2O + N-Acetyl-L-aspartate <=> Acetate + L-Aspartate in the cytosol_0. N-Acetyl-L-aspartate amidohydrolase (EC 3.5.1.15), encoded by fig|6666666.1052199.peg.801.
- H2O + O2 + L-Aspartate => NH3 + H2O2 + Oxaloacetate in the cytosol_0. L-Aspartic acid:oxygen oxidoreductase (deaminating) (EC 1.4.3.16, 1.4.3.2), encoded by fig|6666666.1052199.peg.936.
- 2-Oxoglutarate + L-Aspartate <=> L-Glutamate + Oxaloacetate in the cytosol_0. L-Aspartate:2-oxoglutarate aminotransferase (EC 2.6.1.1), encoded by fig|6666666.1052199.peg.3418 or fig|6666666.1052199.peg.849 or fig|6666666.1052199.peg.1033 or fig|6666666.1052199.peg.3446 or fig|6666666.1052199.peg.2674 or fig|6666666.1052199.peg.147 or fig|6666666.1052199.peg.271 or fig|6666666.1052199.peg.866 or fig|6666666.1052199.peg.3485 or fig|6666666.1052199.peg.3456.
- 2 H2O + NAD + 1-Pyrroline-5-carboxylate <=> NADH + L-Glutamate + H+ in the cytosol_0. S 1 pyrroline 5 carboxylate NAD plus oxidoreductase (EC 1.5.1.12), encoded by fig|6666666.1052199.peg.3729.
- H2O + NAD + L-Glutamate <=> NADH + NH3 + 2-Oxoglutarate + H+ in the cytosol_0. L-Glutamate:NAD+ oxidoreductase (deaminating) (EC 1.4.1.2, 1.4.1.3, 1.4.1.4), encoded by fig|6666666.1052199.peg.220.
- H2O + NADP + L-Glutamate <=> NADPH + NH3 + 2-Oxoglutarate + H+ in the cytosol_0. L-Glutamate:NADP+ oxidoreductase (deaminating) (EC 1.4.1.3, 1.4.1.4), encoded by fig|6666666.1052199.peg.1755.
- NADP + 2 L-Glutamate <=> NADPH + 2-Oxoglutarate + L-Glutamine + H+ in the cytosol_0. L-Glutamate:NADP+ oxidoreductase (transaminating) (EC 1.4.1.13), encoded by (fig|6666666.1052199.peg.3043 or fig|6666666.1052199.peg.756 or fig|6666666.1052199.peg.4860) and fig|6666666.1052199.peg.755.
- H2O + ATP + L-Aspartate + L-Glutamine => PPi + AMP + L-Glutamate + 2 H+ + L-Asparagine in the cytosol_0. L-aspartate:L-glutamine amido-ligase (AMP-forming) (EC 6.3.5.4), encoded by fig|6666666.1052199.peg.3894.
- ATP + NH3 + L-Glutamate => ADP + Phosphate + L-Glutamine + H+ in the cytosol_0. L-Glutamate:ammonia ligase (ADP-forming) (EC 6.3.1.2), encoded by fig|6666666.1052199.peg.848 or fig|6666666.1052199.peg.926.
- H2O + L-Glutamine => NH3 + L-Glutamate in the cytosol_0. L-Glutamine amidohydrolase (EC 3.5.1.2, 3.5.1.38, 6.3.5.4), encoded by fig|6666666.1052199.peg.710.
- L-Glutamate + H+ => CO2 + GABA in the cytosol_0. L glutamate 1 carboxy lyase 4 aminobutanoate forming (EC 4.1.1.15), encoded by fig|6666666.1052199.peg.1172 or fig|6666666.1052199.peg.1478.
- L-Glutamine + D-fructose-6-phosphate => D-Glucosamine + L-Glutamate in the cytosol_0. L glutamine D fructose 6 phosphate isomerase deaminating (EC 2.6.1.16), encoded by unknown gene.
- ATP + NH3 + L-Aspartate => PPi + AMP + 2 H+ + L-Asparagine in the cytosol_0. L-Aspartate:ammonia ligase (AMP-forming) (EC 6.3.1.1, 6.3.5.4), encoded by fig|6666666.1052199.peg.1158.
- ATP + L-Aspartate + Citrulline <=> PPi + AMP + 2 H+ + L-Argininosuccinate in the cytosol_0. L-Citrulline:L-aspartate ligase (AMP-forming) (EC 6.3.4.5), encoded by fig|6666666.1052199.peg.4856.
- L-Argininosuccinate <=> L-Arginine + Fumarate in the cytosol_0. 2 Nomega L argininosuccinate arginine lyase fumarate forming (EC 4.3.2.1), encoded by fig|6666666.1052199.peg.4857.
- L-Alanine + Glyoxalate <=> Pyruvate + Glycine in the cytosol_0. L-Alanine:glyoxylate aminotransferase (EC 2.6.1.44), encoded by fig|6666666.1052199.peg.4478 and fig|6666666.1052199.peg.4478.
- H2O + NAD + L-Alanine <=> NADH + NH3 + Pyruvate + H+ in the cytosol_0. L-Alanine:NAD+ oxidoreductase (deaminating) (EC 1.4.1.1), encoded by fig|6666666.1052199.peg.3631.
- H2O + 2 ATP + CO2 + NH3 <=> 2 ADP + Phosphate + 3 H+ + Carbamoylphosphate in the cytosol_0. Carbon dioxide ammonia ligase ADP forming carbamate phosphorylating (EC 6.3.4.16, 6.3.4.16-), encoded by fig|6666666.1052199.peg.3704.